# Metabolic pathways - Psychrobacter sp. P2G3 (part 6 of 7)
KEGG pathway pspg01100
Organism: Psychrobacter sp. P2G3 (Prokaryotes > Bacteria > other Gammaproteobacteria > Psychrobacter)
The steps and any description are KEGG's general ones. This genome's genes are matched to them by orthology.

## Further reactions
  4-Coumaryl alcohol <=> p-Hydroxyphenyl lignin (R04007, EC 1.11.1.21). Catalysed by catalase-peroxidase: AK823_06350.
  Coniferyl alcohol <=> Guaiacyl lignin (R02596, EC 1.11.1.21). Catalysed by catalase-peroxidase: AK823_06350.
  Sinapyl alcohol <=> Syringyl lignin (R03919, EC 1.11.1.21). Catalysed by catalase-peroxidase: AK823_06350.
  Itaconate <=> Itaconyl-CoA. ATP + Itaconate + CoA <=> ADP + Orthophosphate + Itaconyl-CoA (R02404, EC 6.2.1.5). Catalysed by succinyl-CoA synthetase alpha subunit: AK823_00635; succinyl-CoA synthetase beta subunit: sucC.
  GTP <=> GMP. GTP + H2O <=> GMP + Diphosphate (R00426, EC 3.6.1.9). Catalysed by nucleoside triphosphate diphosphatase: AK823_00730.
  GTP <=> Guanosine 3'-diphosphate 5'-triphosphate. ATP + GTP <=> AMP + Guanosine 3'-diphosphate 5'-triphosphate (R00429, EC 2.7.6.5). Catalysed by GTP pyrophosphokinase: AK823_02220; GTP diphosphokinase / guanosine-3',5'-bis(diphosphate) 3'-diphosphatase: AK823_11035.
  Guanosine 3'-diphosphate 5'-triphosphate <=> Guanosine 3',5'-bis(diphosphate). Guanosine 3'-diphosphate 5'-triphosphate + H2O <=> Guanosine 3',5'-bis(diphosphate) + Orthophosphate (R03409, EC 3.6.1.11, 3.6.1.40). Catalysed by exopolyphosphatase / guanosine-5'-triphosphate,3'-diphosphate pyrophosphatase: AK823_01010.
  Guanosine 3',5'-bis(diphosphate) <=> GDP. Guanosine 3',5'-bis(diphosphate) + H2O <=> GDP + Diphosphate (R00336, EC 3.1.7.2). Catalysed by GTP diphosphokinase / guanosine-3',5'-bis(diphosphate) 3'-diphosphatase: AK823_11035.
  GTP <=> 3',5'-Cyclic GMP. GTP <=> 3',5'-Cyclic GMP + Diphosphate (R00434, EC 4.6.1.1). Catalysed by adenylate cyclase: AK823_08395.
  Guanine <=> GMP. GMP + Diphosphate <=> Guanine + 5-Phospho-alpha-D-ribose 1-diphosphate (R01229, EC 2.4.2.8). Catalysed by hypoxanthine phosphoribosyltransferase: AK823_07105.
  Xanthine <=> Xanthosine 5'-phosphate. Xanthosine 5'-phosphate + Diphosphate <=> Xanthine + 5-Phospho-alpha-D-ribose 1-diphosphate (R02142, EC 2.4.2.8). Catalysed by hypoxanthine phosphoribosyltransferase: AK823_07105.
  Xanthosine 5'-phosphate <=> Xanthosine. Xanthosine 5'-phosphate + H2O <=> Xanthosine + Orthophosphate (R02719, EC 3.1.3.5). Catalysed by 5'-nucleotidase: AK823_12375; 5'/3'-nucleotidase: AK823_04805.
  Xanthosine <=> Xanthine. Xanthosine + Orthophosphate <=> Xanthine + alpha-D-Ribose 1-phosphate (R02297, EC 2.4.2.1). Catalysed by purine/pyrimidine-nucleoside phosphorylase: AK823_00350, AK823_04495.
  dGTP <=> dGMP. dGTP + H2O <=> dGMP + Diphosphate (R01855, EC 3.6.1.-). Catalysed by XTP/dITP diphosphohydrolase: AK823_12240.
  dGTP <=> Deoxyguanosine. dGTP + H2O <=> Deoxyguanosine + Triphosphate (R01856, EC 3.1.5.1). Catalysed by dGTPase: AK823_04345.
  Deoxyguanosine <=> dGMP. dGMP + H2O <=> Deoxyguanosine + Orthophosphate (R01968, EC 3.1.3.5). Catalysed by 5'-nucleotidase: AK823_12375; 5'/3'-nucleotidase: AK823_04805.
  Dihydrofolate <=> Folate. Dihydrofolate + NAD+ <=> Folate + NADH + H+ (R02235, EC 1.5.1.3). Catalysed by dihydrofolate reductase: AK823_12675.
  Folate <=> Tetrahydrofolate. Tetrahydrofolate + 2 NAD+ <=> Folate + 2 NADH + 2 H+ (R00937, EC 1.5.1.3). Catalysed by dihydrofolate reductase: AK823_12675.
  Tetrahydrofolate <=> 10-Formyltetrahydrofolate. 10-Formyltetrahydrofolate + H2O <=> Formate + Tetrahydrofolate (R00944, EC 3.5.1.10). Catalysed by formyltetrahydrofolate deformylase: AK823_10945.
  Tetrahydrofolate <=> 10-Formyltetrahydrofolate. L-Methionyl-tRNA + 10-Formyltetrahydrofolate <=> Tetrahydrofolate + N-Formylmethionyl-tRNA (R03940, EC 2.1.2.9). Catalysed by methionyl-tRNA formyltransferase: AK823_13575.
  Tetrahydrofolate <=> 5,10-Methenyltetrahydrofolate. 5'-Phosphoribosylglycinamide + 5,10-Methenyltetrahydrofolate + H2O <=> 5'-Phosphoribosyl-N-formylglycinamide + Tetrahydrofolate (R04326, EC 2.1.2.2). Catalysed by phosphoribosylglycinamide formyltransferase 1: AK823_09665.
  Folate <=> Tetrahydrofolate. Tetrahydrofolate + 2 NADP+ <=> Folate + 2 NADPH + 2 H+ (R00940, EC 1.5.1.3). Catalysed by dihydrofolate reductase: AK823_12675.
  Dihydrofolate <=> Folate. Dihydrofolate + NADP+ <=> Folate + NADPH + H+ (R02236, EC 1.5.1.3). Catalysed by dihydrofolate reductase: AK823_12675.
  L-Methionine <=> Methanethiol. O-Acetyl-L-homoserine + Methanethiol <=> L-Methionine + Acetate (R00651, EC 2.5.1.49). Catalysed by O-acetylhomoserine (thiol)-lyase: AK823_12105.
  P1,P4-Bis(5'-adenosyl)tetraphosphate <=> ADP. P1,P4-Bis(5'-adenosyl)tetraphosphate + H2O <=> 2 ADP (R00125, EC 3.6.1.41). Catalysed by bis(5'-nucleosyl)-tetraphosphatase (symmetrical): AK823_06065.
  Adenosine <=> Adenine. Adenosine + Orthophosphate <=> Adenine + alpha-D-Ribose 1-phosphate (R01561, EC 2.4.2.1). Catalysed by purine-nucleoside/S-methyl-5'-thioadenosine phosphorylase / adenosine deaminase: AK823_07665; purine/pyrimidine-nucleoside phosphorylase: AK823_00350, AK823_04495.
  AMP <=> Adenine. AMP + Diphosphate <=> Adenine + 5-Phospho-alpha-D-ribose 1-diphosphate (R00190, EC 2.4.2.7). Catalysed by adenine phosphoribosyltransferase: AK823_06600.
  ATP <=> AMP. ATP + H2O <=> AMP + Diphosphate (R00087, EC 3.6.1.9). Catalysed by nucleoside triphosphate diphosphatase: AK823_00730.
  ATP <=> 3',5'-Cyclic AMP. ATP <=> 3',5'-Cyclic AMP + Diphosphate (R00089, EC 4.6.1.1). Catalysed by adenylate cyclase: AK823_08395.
  3',5'-Cyclic AMP <=> AMP. 3',5'-Cyclic AMP + H2O <=> AMP (R00191, EC 3.1.4.53). Catalysed by 3',5'-cyclic-AMP phosphodiesterase: AK823_12800.
  dADP <=> dAMP. ATP + dAMP <=> ADP + dADP (R01547, EC 2.7.4.3). Catalysed by adenylate kinase: AK823_03820.
  dAMP <=> Deoxyadenosine. dAMP + H2O <=> Deoxyadenosine + Orthophosphate (R02088, EC 3.1.3.5). Catalysed by 5'-nucleotidase: AK823_12375; 5'/3'-nucleotidase: AK823_04805.
  Cob(I)yrinate a,c diamide <=> Adenosyl cobyrinate a,c diamide. Cob(I)yrinate a,c diamide + ATP <=> Adenosyl cobyrinate a,c diamide + Triphosphate (R05220, EC 2.5.1.17). Catalysed by cob(I)alamin adenosyltransferase: AK823_05625.
  1-(5'-Phosphoribosyl)-5-amino-4-imidazolecarboxamide <=> 5-Amino-4-imidazolecarboxyamide. 1-(5'-Phosphoribosyl)-5-amino-4-imidazolecarboxamide + Diphosphate <=> 5-Amino-4-imidazolecarboxyamide + 5-Phospho-alpha-D-ribose 1-diphosphate (R04378, EC 2.4.2.7). Catalysed by adenine phosphoribosyltransferase: AK823_06600.
  Hypoxanthine <=> Adenine. Adenine + H2O <=> Hypoxanthine + Ammonia (R01244, EC 3.5.4.2). Catalysed by adenine deaminase: AK823_02735.
  IMP <=> Hypoxanthine. IMP + Diphosphate <=> Hypoxanthine + 5-Phospho-alpha-D-ribose 1-diphosphate (R01132, EC 2.4.2.8). Catalysed by hypoxanthine phosphoribosyltransferase: AK823_07105.
  Dimethylallyl diphosphate <=> tRNA containing 6-isopentenyladenosine. Dimethylallyl diphosphate + tRNA adenine <=> Diphosphate + tRNA containing 6-isopentenyladenosine (R01122, EC 2.5.1.75). Catalysed by tRNA dimethylallyltransferase: AK823_05875.
  3-Methyl-2-oxobutanoic acid <=> L-Valine. L-Valine + Pyruvate <=> 3-Methyl-2-oxobutanoic acid + L-Alanine (R01215, EC 2.6.1.66). Catalysed by valine--pyruvate aminotransferase: AK823_13400; alanine-synthesizing transaminase: AK823_04010.
  D-Fructose 1-phosphate <=> Glycerone phosphate. D-Fructose 1-phosphate <=> Glycerone phosphate + D-Glyceraldehyde (R02568, EC 4.1.2.13). Catalysed by fructose-bisphosphate aldolase, class I: AK823_00520; fructose-bisphosphate aldolase, class II: AK823_03955.
  CTP <=> CMP. CTP + H2O <=> CMP + Diphosphate (R00515, EC 3.6.1.9, 3.6.1.-). Catalysed by nucleoside triphosphate diphosphatase: AK823_00730; nucleoside triphosphate pyrophosphatase: AK823_02890.
  CMP <=> Cytidine. CMP + H2O <=> Cytidine + Orthophosphate (R00511, EC 3.1.3.5). Catalysed by 5'-nucleotidase: AK823_12375; 5'/3'-nucleotidase: AK823_04805.
  Uracil <=> Cytosine. Cytosine + H2O <=> Uracil + Ammonia (R00974, EC 3.5.4.1). Catalysed by cytosine/creatinine deaminase: AK823_11610.
  Cytidine <=> Cytosine. Cytidine + Orthophosphate <=> Cytosine + alpha-D-Ribose 1-phosphate (R02296, EC 2.4.2.2). Catalysed by purine/pyrimidine-nucleoside phosphorylase: AK823_00350, AK823_04495.
  CDP <=> CMP. ATP + CMP <=> ADP + CDP (R00512, EC 2.7.4.25). Catalysed by CMP/dCMP kinase: AK823_08455.
  dCTP <=> dUTP. dCTP + H2O <=> dUTP + Ammonia (R02325, EC 3.5.4.13). Catalysed by dCTP deaminase: dcd (AK823_08930).
  dUDP <=> dUMP. ATP + dUMP <=> ADP + dUDP (R02098, EC 2.7.4.9). Catalysed by dTMP kinase: AK823_00910.
  Cadaverine <=> 5-Aminopentanal. Cadaverine + H2O + Oxygen <=> 5-Aminopentanal + Ammonia + Hydrogen peroxide (R06740, EC 1.4.3.21). Catalysed by primary-amine oxidase: tynA (AK823_04885).
  L-Serine <=> D-Serine (R00589, EC 5.1.1.10). Catalysed by amino-acid racemase: AK823_00125.
  L-Serine <=> Dehydroalanine. L-Serine <=> Dehydroalanine + H2O (R00590, EC 4.3.1.17). Catalysed by L-serine dehydratase: AK823_06570.
  L-Serine <=> 5,10-Methylenetetrahydromethanopterin. L-Serine + 5,6,7,8-Tetrahydromethanopterin <=> 5,10-Methylenetetrahydromethanopterin + Glycine + H2O (R09099, EC 2.1.2.1). Catalysed by glycine hydroxymethyltransferase: glyA.
  Chitin <=> N-Acetyl-D-glucosamine. Chitin + H2O <=> N-Acetyl-D-glucosamine + Chitin (R01206, EC 3.2.1.14). Catalysed by chitinase: AK823_07540.
  N-Acetyl-D-glucosamine <=> N-Acetyl-alpha-D-glucosamine 1-phosphate. N-Acetyl-D-glucosamine + ATP <=> N-Acetyl-alpha-D-glucosamine 1-phosphate + ADP (R08968, EC 2.7.1.162, 2.7.1.-). Catalysed by N-acetylmuramate 1-kinase: AK823_08565.
  Chitin <=> Chitobiose. Chitin + H2O <=> Chitobiose + Chitin (R02334, EC 3.2.1.14). Catalysed by chitinase: AK823_07540.
  Chitobiose <=> N-Acetyl-D-glucosamine. Chitobiose + H2O <=> 2 N-Acetyl-D-glucosamine (R00022, EC 3.2.1.52). Catalysed by beta-N-acetylhexosaminidase: AK823_01825.
  Uroporphyrinogen I <=> Coproporphyrinogen I. Uroporphyrinogen I <=> Coproporphyrinogen I + 4 CO2 (R04972, EC 4.1.1.37). Catalysed by uroporphyrinogen decarboxylase: AK823_08490.
  Hydroxyproline <=> L-1-Pyrroline-3-hydroxy-5-carboxylate. Hydroxyproline + NAD+ <=> L-1-Pyrroline-3-hydroxy-5-carboxylate + NADH + H+ (R03291, EC 1.5.1.2). Catalysed by pyrroline-5-carboxylate reductase: AK823_01030.
  Hydroxyproline <=> L-1-Pyrroline-3-hydroxy-5-carboxylate. Hydroxyproline + NADP+ <=> L-1-Pyrroline-3-hydroxy-5-carboxylate + NADPH + H+ (R03293, EC 1.5.1.2). Catalysed by pyrroline-5-carboxylate reductase: AK823_01030.
  alpha-D-Ribose 1-phosphate <=> D-Ribose 5-phosphate (R01057, EC 5.4.2.2). Catalysed by phosphomannomutase / phosphoglucomutase: AK823_03420.
  UMP <=> UTP. UTP + H2O <=> UMP + Diphosphate (R00662, EC 3.6.1.9, 3.6.1.-). Catalysed by nucleoside triphosphate diphosphatase: AK823_00730; nucleoside triphosphate pyrophosphatase: AK823_02890; UTP pyrophosphatase: AK823_10385.
  UMP <=> Uridine. UMP + H2O <=> Uridine + Orthophosphate (R00963, EC 3.1.3.5). Catalysed by 5'-nucleotidase: AK823_12375; 5'/3'-nucleotidase: AK823_04805.
  UMP <=> Uracil. UMP + Diphosphate <=> Uracil + 5-Phospho-alpha-D-ribose 1-diphosphate (R00966, EC 2.4.2.9). Catalysed by uracil phosphoribosyltransferase: upp (AK823_12425).
  Thiamin diphosphate <=> Thiamin monophosphate. Thiamin diphosphate + H2O <=> Thiamin monophosphate + Orthophosphate (R00615, EC 3.6.1.-). Catalysed by ribosome biogenesis GTPase / thiamine phosphate phosphatase: AK823_03840.
  Thiamin diphosphate <=> Thiamin triphosphate. Thiamin diphosphate + ADP <=> Thiamin triphosphate + AMP (R11319, EC 2.7.4.3). Catalysed by adenylate kinase: AK823_03820.
  Inositol 1-phosphate <=> myo-Inositol. Inositol 1-phosphate + H2O <=> myo-Inositol + Orthophosphate (R01185, EC 3.1.3.25). Catalysed by myo-inositol-1(or 4)-monophosphatase: AK823_01500.
  Menaquinone <=> Menaquinol. Menaquinone + H+ + NADH <=> Menaquinol + NAD+ (R02964, EC 1.6.5.2). Catalysed by NAD(P)H dehydrogenase (quinone): AK823_03175, AK823_07655.
  4-Hydroxybenzoate <=> 3,4-Dihydroxybenzoate. 4-Hydroxybenzoate + Oxygen + NADPH + H+ <=> 3,4-Dihydroxybenzoate + NADP+ + H2O (R01298, EC 1.14.13.2). Catalysed by p-hydroxybenzoate 3-monooxygenase: AK823_05505.
  2-Polyprenyl-6-methoxyphenol <=> 2-Polyprenyl-6-methoxy-1,4-benzoquinone. 2-Polyprenyl-6-methoxyphenol + Oxygen <=> 2-Polyprenyl-6-methoxy-1,4-benzoquinone + H2O (R08773, EC 1.14.13.-). Catalysed by 2-octaprenyl-6-methoxyphenol hydroxylase: AK823_03575.
  2-Polyprenyl-6-methoxy-1,4-benzoquinone <=> 2-Polyprenyl-3-methyl-6-methoxy-1,4-benzoquinone. 2-Polyprenyl-6-methoxy-1,4-benzoquinone + S-Adenosyl-L-methionine <=> 2-Polyprenyl-3-methyl-6-methoxy-1,4-benzoquinone + S-Adenosyl-L-homocysteine (R08774). Catalysed by demethylmenaquinone methyltransferase / 2-methoxy-6-polyprenyl-1,4-benzoquinol methylase: AK823_03990.
  2-Polyprenyl-3-methyl-6-methoxy-1,4-benzoquinone <=> 2-Polyprenyl-3-methyl-5-hydroxy-6-methoxy-1,4-benzoquinone. 2-Polyprenyl-3-methyl-6-methoxy-1,4-benzoquinone + Reduced acceptor + Oxygen <=> 2-Polyprenyl-3-methyl-5-hydroxy-6-methoxy-1,4-benzoquinone + Acceptor + H2O (R08775, EC 1.14.13.-). Catalysed by 3-demethoxyubiquinol 3-hydroxylase: AK823_08535.
  Links Ubiquinol and Ubiquinone. 2 Ubiquinol + Oxygen + 4 H+ <=> 2 Ubiquinone + 2 H2O + 4 H+ (R11325, EC 7.1.1.7). Catalysed by cytochrome bd ubiquinol oxidase subunit I: AK823_08550; cytochrome bd ubiquinol oxidase subunit II: AK823_08555.
  Carboxynorspermidine <=> Norspermidine. Carboxynorspermidine <=> Norspermidine + CO2 (R09082, EC 4.1.1.96). Catalysed by carboxynorspermidine decarboxylase: AK823_05820.
  meso-2,6-Diaminoheptanedioate <=> UDP-N-acetylmuramoyl-L-alanyl-gamma-D-glutamyl-meso-2,6-diaminopimelate. ATP + UDP-N-acetylmuramoyl-L-alanyl-D-glutamate + meso-2,6-Diaminoheptanedioate <=> ADP + Orthophosphate + UDP-N-acetylmuramoyl-L-alanyl-gamma-D-glutamyl-meso-2,6-diaminopimelate (R02788, EC 6.3.2.13). Catalysed by UDP-N-acetylmuramoyl-L-alanyl-D-glutamate--2,6-diaminopimelate ligase: AK823_12990.
  UDP-N-acetylmuramoyl-L-alanyl-gamma-D-glutamyl-meso-2,6-diaminopimelate <=> UDP-N-acetylmuramoyl-L-alanyl-D-glutamyl-6-carboxy-L-lysyl-D-alanyl-D-alanine. ATP + UDP-N-acetylmuramoyl-L-alanyl-gamma-D-glutamyl-meso-2,6-diaminopimelate + D-Alanyl-D-alanine <=> ADP + Orthophosphate + UDP-N-acetylmuramoyl-L-alanyl-D-glutamyl-6-carboxy-L-lysyl-D-alanyl-D-alanine (R04617, EC 6.3.2.10). Catalysed by UDP-N-acetylmuramoyl-tripeptide--D-alanyl-D-alanine ligase: AK823_12985.
  UDP-N-acetylmuramoyl-L-alanyl-D-glutamyl-6-carboxy-L-lysyl-D-alanyl-D-alanine <=> Undecaprenyl-diphospho-N-acetylmuramoyl-L-alanyl-D-glutamyl-meso-2,6-diaminopimeloyl-D-alanyl-D-alanine. UDP-N-acetylmuramoyl-L-alanyl-D-glutamyl-6-carboxy-L-lysyl-D-alanyl-D-alanine + di-trans,poly-cis-Undecaprenyl phosphate <=> UMP + Undecaprenyl-diphospho-N-acetylmuramoyl-L-alanyl-D-glutamyl-meso-2,6-diaminopimeloyl-D-alanyl-D-alanine (R05630, EC 2.7.8.13). Catalysed by phospho-N-acetylmuramoyl-pentapeptide-transferase: AK823_12980.
  Undecaprenyl-diphospho-N-acetylmuramoyl-L-alanyl-D-glutamyl-meso-2,6-diaminopimeloyl-D-alanyl-D-alanine <=> Undecaprenyl-diphospho-N-acetylmuramoyl-(N-acetylglucosamine)-L-alanyl-D-glutamyl-meso-2,6-diaminopimeloyl-D-alanyl-D-alanine. Undecaprenyl-diphospho-N-acetylmuramoyl-L-alanyl-D-glutamyl-meso-2,6-diaminopimeloyl-D-alanyl-D-alanine + UDP-N-acetyl-alpha-D-glucosamine <=> Undecaprenyl-diphospho-N-acetylmuramoyl-(N-acetylglucosamine)-L-alanyl-D-glutamyl-meso-2,6-diaminopimeloyl-D-alanyl-D-alanine + UDP (R05032, EC 2.4.1.227). Catalysed by UDP-N-acetylglucosamine--N-acetylmuramyl-(pentapeptide) pyrophosphoryl-undecaprenol N-acetylglucosamine transferase: murG (AK823_11175).
  UDP-glucose <=> D-Glucose 1-phosphate. UDP-glucose + H2O <=> UMP + D-Glucose 1-phosphate (R00287, EC 3.6.1.9). Catalysed by nucleoside triphosphate diphosphatase: AK823_00730.
  UDP-glucose <=> alpha,alpha'-Trehalose 6-phosphate. UDP-glucose + alpha-D-Glucose 6-phosphate <=> UDP + alpha,alpha'-Trehalose 6-phosphate (R02737, EC 2.4.1.15). Catalysed by trehalose 6-phosphate synthase: AK823_10545.
  D-Glucuronolactone <=> D-Glucarate. D-Glucuronolactone + NAD+ + 2 H2O <=> D-Glucarate + NADH + H+ (R02957, EC 1.2.1.3). Catalysed by aldehyde dehydrogenase (NAD+): AK823_05680.
  2,5-Dioxopentanoate <=> 2-Oxoglutarate. 2,5-Dioxopentanoate + NAD+ + H2O <=> 2-Oxoglutarate + NADH + H+ (R11768, EC 1.2.1.-). Catalysed by alpha-ketoglutaric semialdehyde dehydrogenase: AK823_04130.
  O-Succinyl-L-homoserine <=> L-Homocysteine. O-Succinyl-L-homoserine + Hydrogen sulfide <=> L-Homocysteine + Succinate (R01288, EC 2.5.1.-). Catalysed by O-succinylhomoserine sulfhydrylase: AK823_09085.
  Toluate <=> cis-1,2-Dihydroxy-4-methylcyclohexa-3,5-diene-1-carboxylate. Toluate + Oxygen + NADPH + H+ <=> cis-1,2-Dihydroxy-4-methylcyclohexa-3,5-diene-1-carboxylate + NADP+ (R05291, EC 1.14.12.-). Catalysed by benzoate/toluate 1,2-dioxygenase subunit alpha: AK823_05000; benzoate/toluate 1,2-dioxygenase subunit beta: AK823_04995; benzoate/toluate 1,2-dioxygenase reductase component: AK823_04990.
  cis-1,2-Dihydroxy-4-methylcyclohexa-3,5-diene-1-carboxylate <=> 4-Methylcatechol. cis-1,2-Dihydroxy-4-methylcyclohexa-3,5-diene-1-carboxylate + NADP+ <=> 4-Methylcatechol + CO2 + NADPH + H+ (R05293, EC 1.3.1.67). Catalysed by dihydroxycyclohexadiene carboxylate dehydrogenase: AK823_04985.
  Indole-3-acetaldehyde <=> Indole-3-acetate. Indole-3-acetaldehyde + NAD+ + H2O <=> Indole-3-acetate + NADH + H+ (R02678, EC 1.2.1.3). Catalysed by aldehyde dehydrogenase (NAD+): AK823_05680.
  (Indol-3-yl)acetamide <=> Indole-3-acetate. (Indol-3-yl)acetamide + H2O <=> Indole-3-acetate + Ammonia (R03096, EC 3.5.1.4). Catalysed by amidase: AK823_02570, AK823_07265.
  3-Oxoadipyl-CoA <=> 3-Oxoadipate. Succinyl-CoA + 3-Oxoadipate <=> Succinate + 3-Oxoadipyl-CoA (R02990, EC 2.8.3.6). Catalysed by 3-oxoadipate CoA-transferase, alpha subunit: AK823_04975; 3-oxoadipate CoA-transferase, beta subunit: AK823_04970.
  3-Oxoadipate <=> 2-Maleylacetate. 3-Oxoadipate + NAD+ <=> 2-Maleylacetate + NADH + H+ (R02988, EC 1.3.1.32). Catalysed by maleylacetate reductase: AK823_06795.
  3-Oxoadipate <=> 2-Maleylacetate. 3-Oxoadipate + NADP+ <=> 2-Maleylacetate + NADPH + H+ (R02989, EC 1.3.1.32). Catalysed by maleylacetate reductase: AK823_06795.
  3-Hydroxyanthranilate <=> Cinnavalininate. 2 3-Hydroxyanthranilate + 4 Oxygen <=> Cinnavalininate + 2 Superoxide + 2 Hydrogen peroxide + 2 H+ (R02670, EC 1.11.1.21, 1.11.1.6). Catalysed by catalase: AK823_03360; catalase-peroxidase: AK823_06350.
  Nicotinate D-ribonucleotide <=> Nicotinate. Nicotinate D-ribonucleotide + Diphosphate + ADP + Orthophosphate <=> Nicotinate + 5-Phospho-alpha-D-ribose 1-diphosphate + ATP + H2O + H+ (R01724, EC 6.3.4.21). Catalysed by nicotinate phosphoribosyltransferase: AK823_07890.
  Nicotinate D-ribonucleotide <=> Deamino-NAD+. Deamino-NAD+ + H2O <=> AMP + Nicotinate D-ribonucleotide (R03004, EC 3.6.1.22, 3.6.1.9). Catalysed by NAD+ diphosphatase: AK823_04585; nucleoside triphosphate diphosphatase: AK823_00730.
  Nicotinate D-ribonucleotide <=> Nicotinate D-ribonucleoside. Nicotinate D-ribonucleotide + H2O <=> Nicotinate D-ribonucleoside + Orthophosphate (R03346, EC 3.1.3.5). Catalysed by 5'-nucleotidase: AK823_12375; 5'/3'-nucleotidase: AK823_04805.
  NAD+ <=> NADP+. ATP + NAD+ <=> ADP + NADP+ (R00104, EC 2.7.1.23). Catalysed by NAD+ kinase: AK823_08300.
  NAD+ <=> NADP+. NADPH + NAD+ <=> NADP+ + NADH (R00112, EC 1.6.1.1). Catalysed by NAD(P) transhydrogenase: AK823_08175.
  NAD+ <=> Nicotinamide. NAD+ + Histone N6-acetyl-L-lysine + H2O <=> Nicotinamide + Histone-L-lysine + O-Acetyl-ADP-ribose + H+ (R10633, EC 2.3.1.286). Catalysed by NAD-dependent protein deacetylase/lipoamidase: AK823_02740.
  NAD+ <=> Nicotinamide. NAD+ + Protein N6-acetyl-L-lysine + H2O <=> Nicotinamide + Protein lysine + O-Acetyl-ADP-ribose + H+ (R10634, EC 2.3.1.286). Catalysed by NAD-dependent protein deacetylase/lipoamidase: AK823_02740.
  NAD+ <=> NADP+. NADPH + NAD+ + H+ <=> NADP+ + NADH + H+ (R13176, EC 7.1.1.1). Catalysed by proton-translocating NAD(P)+ transhydrogenase subunit alpha: AK823_03210, AK823_03215; proton-translocating NAD(P)+ transhydrogenase subunit beta: AK823_03220.
  dGDP <=> dGMP. ATP + dGMP <=> ADP + dGDP (R02090, EC 2.7.4.8). Catalysed by guanylate kinase: AK823_11025.
  dCDP <=> dCMP. ATP + dCMP <=> ADP + dCDP (R01665, EC 2.7.4.25). Catalysed by CMP/dCMP kinase: AK823_08455.
  L-Alanine <=> Pyruvate. L-Alanine + NAD+ + H2O <=> Pyruvate + Ammonia + NADH + H+ (R00396, EC 1.4.1.1). Catalysed by alanine dehydrogenase: AK823_02390.
  L-Alanine <=> D-Alanine (R00401, EC 5.1.1.1). Catalysed by alanine racemase: AK823_06045.
  (1R,6S)-1,6-Dihydroxycyclohexa-2,4-diene-1-carboxylate <=> Benzoate. Benzoate + NADPH + H+ + Oxygen <=> (1R,6S)-1,6-Dihydroxycyclohexa-2,4-diene-1-carboxylate + NADP+ (R05622, EC 1.14.12.10). Catalysed by benzoate/toluate 1,2-dioxygenase subunit alpha: AK823_05000; benzoate/toluate 1,2-dioxygenase subunit beta: AK823_04995; benzoate/toluate 1,2-dioxygenase reductase component: AK823_04990.
  4-Guanidinobutanamide <=> 4-Guanidinobutanoate. 4-Guanidinobutanamide + H2O <=> 4-Guanidinobutanoate + Ammonia (R03180, EC 3.5.1.4). Catalysed by amidase: AK823_02570, AK823_07265.
  4-Guanidinobutanoate <=> 4-Aminobutanoate. 4-Guanidinobutanoate + H2O <=> 4-Aminobutanoate + Urea (R01990, EC 3.5.3.7). Catalysed by guanidinobutyrase: AK823_04845.
  L-Arginine <=> D-Arginine (R00567, EC 5.1.1.10). Catalysed by amino-acid racemase: AK823_00125.
  Indole <=> L-Tryptophan. L-Serine + Indole <=> L-Tryptophan + H2O (R00674, EC 4.2.1.20). Catalysed by tryptophan synthase alpha chain: AK823_02805; tryptophan synthase beta chain: AK823_01185, AK823_02795.
  Pyridoxal phosphate <=> Pyridoxamine phosphate. Pyridoxamine phosphate + H2O + Oxygen <=> Pyridoxal phosphate + Ammonia + Hydrogen peroxide (R00277, EC 1.4.3.5). Catalysed by pyridoxamine 5'-phosphate oxidase: AK823_05650.
  Tryptamine <=> Indole-3-acetaldehyde. Tryptamine + H2O + Oxygen <=> Indole-3-acetaldehyde + Ammonia + Hydrogen peroxide (R02173, EC 1.4.3.4). Catalysed by monoamine oxidase: AK823_07630, AK823_07645.
  Thymine <=> Thymidine. Thymidine + Orthophosphate <=> Thymine + 2-Deoxy-D-ribose 1-phosphate (R01570, EC 2.4.2.2). Catalysed by purine/pyrimidine-nucleoside phosphorylase: AK823_00350, AK823_04495.
  dTTP <=> dTMP. dTTP + H2O <=> dTMP + Diphosphate (R11323, EC 3.6.1.9, 3.6.1.-). Catalysed by nucleoside triphosphate diphosphatase: AK823_00730; nucleoside triphosphate pyrophosphatase: AK823_02890.
  Thymidine <=> dTMP. dTMP + H2O <=> Thymidine + Orthophosphate (R01569, EC 3.1.3.5). Catalysed by 5'-nucleotidase: AK823_12375; 5'/3'-nucleotidase: AK823_04805.
  Toluene <=> o-Cresol. Toluene + Oxygen + NADH + H+ <=> o-Cresol + NAD+ + H2O (R03560, EC 1.14.13.243). Catalysed by phenol/toluene 2-monooxygenase (NADH) P3/A3: AK823_07310; phenol/toluene 2-monooxygenase (NADH) P1/A1: AK823_07320; phenol/toluene 2-monooxygenase (NADH) P2/A2: AK823_07315; phenol/toluene 2-monooxygenase (NADH) P4/A4: AK823_07305; phenol/toluene 2-monooxygenase (NADH) P5/A5: AK823_07300; phenol/toluene 2-monooxygenase (NADH) P0/A0: AK823_07325.
  o-Cresol <=> 2,3-Dihydroxytoluene. o-Cresol + Oxygen + NADH + H+ <=> 2,3-Dihydroxytoluene + NAD+ + H2O (R03608, EC 1.14.13.243). Catalysed by phenol/toluene 2-monooxygenase (NADH) P3/A3: AK823_07310; phenol/toluene 2-monooxygenase (NADH) P1/A1: AK823_07320; phenol/toluene 2-monooxygenase (NADH) P2/A2: AK823_07315; phenol/toluene 2-monooxygenase (NADH) P4/A4: AK823_07305; phenol/toluene 2-monooxygenase (NADH) P5/A5: AK823_07300; phenol/toluene 2-monooxygenase (NADH) P0/A0: AK823_07325.
  7,8-Diaminononanoate <=> 8-Amino-7-(carboxyamino)nonanoate. 7,8-Diaminononanoate + CO2 <=> 8-Amino-7-(carboxyamino)nonanoate (R12933, EC 6.3.3.3). Catalysed by dethiobiotin synthetase: AK823_02115.
  3-Hydroxypimeloyl-CoA <=> 3-Oxopimeloyl-CoA. 3-Hydroxypimeloyl-CoA + NAD+ <=> 3-Oxopimeloyl-CoA + NADH + H+ (R05305, EC 1.1.1.35). Catalysed by 3-hydroxyacyl-CoA dehydrogenase / enoyl-CoA hydratase / 3-hydroxybutyryl-CoA epimerase: AK823_06760; 3-hydroxyacyl-CoA dehydrogenase / enoyl-CoA hydratase / 3-hydroxybutyryl-CoA epimerase / enoyl-CoA isomerase: fadB.
  3-Oxopimeloyl-CoA <=> Glutaryl-CoA. 3-Oxopimeloyl-CoA + CoA <=> Glutaryl-CoA + Acetyl-CoA (R05586, EC 2.3.1.16). Catalysed by acetyl-CoA acyltransferase: fadA.
  Biotin <=> Biotinyl-5'-AMP. ATP + Biotin <=> Diphosphate + Biotinyl-5'-AMP (R01074, EC 6.3.4.15). Catalysed by BirA family transcriptional regulator, biotin operon repressor / biotin---[acetyl-CoA-carboxylase] ligase: AK823_02030.
  Biotinyl-5'-AMP <=> Holo-[carboxylase]. Biotinyl-5'-AMP + Apo-[carboxylase] <=> AMP + Holo-[carboxylase] (R05145, EC 6.3.4.15). Catalysed by BirA family transcriptional regulator, biotin operon repressor / biotin---[acetyl-CoA-carboxylase] ligase: AK823_02030.
  (S)-Allantoin <=> (R)(-)-Allantoin (R03925, EC 5.1.99.3). Catalysed by allantoin racemase: AK823_02380.
  (S)-Ureidoglycine <=> (S)-Ureidoglycolate. (S)-Ureidoglycine + H2O <=> (S)-Ureidoglycolate + Ammonia (R05554, EC 3.5.3.26). Catalysed by (S)-ureidoglycine aminohydrolase: AK823_09985.
  (S)-Ureidoglycolate <=> Urea. (S)-Ureidoglycolate <=> Glyoxylate + Urea (R00776, EC 4.3.2.3). Catalysed by ureidoglycolate lyase: AK823_09990.
  Urea <=> HCO3-. Urea + 2 H2O <=> HCO3- + 2 Ammonia (R13420, EC 3.5.1.5). Catalysed by urease subunit alpha: ureC (AK823_10365); urease subunit beta: ureB (AK823_10370); urease subunit gamma: ureA (AK823_10375).
  HCO3- <=> CO2. HCO3- + H+ <=> CO2 + H2O (R10092, EC 4.2.1.1). Catalysed by carbonic anhydrase: AK823_01465; carbonic anhydrase: AK823_05700.
  7,8-Dihydrobiopterin <=> Biopterin. 7,8-Dihydrobiopterin + NADP+ <=> Biopterin + NADPH + H+ (R12644, EC 1.5.1.33). Catalysed by pteridine reductase: AK823_05590.
  Tetrahydrobiopterin <=> Biopterin. Tetrahydrobiopterin + 2 NADP+ <=> Biopterin + 2 NADPH + 2 H+ (R01812, EC 1.5.1.33). Catalysed by pteridine reductase: AK823_05590.
  Tetrahydrobiopterin <=> 4a-Hydroxytetrahydrobiopterin. L-Phenylalanine + Tetrahydrobiopterin + Oxygen <=> L-Tyrosine + 4a-Hydroxytetrahydrobiopterin (R07211, EC 1.14.16.1). Catalysed by phenylalanine-4-hydroxylase: AK823_05095.
  4a-Hydroxytetrahydrobiopterin <=> Dihydrobiopterin. 4a-Hydroxytetrahydrobiopterin <=> Dihydrobiopterin + H2O (R04734, EC 4.2.1.96). Catalysed by 4a-hydroxytetrahydrobiopterin dehydratase: AK823_00825, AK823_05100.
  Tetrahydrobiopterin <=> 7,8-Dihydrobiopterin. Tetrahydrobiopterin + NADP+ <=> 7,8-Dihydrobiopterin + NADPH + H+ (R11765, EC 1.5.1.3, 1.5.1.33). Catalysed by dihydrofolate reductase: AK823_12675; pteridine reductase: AK823_05590.
  L-Ornithine <=> L-Proline. L-Ornithine <=> L-Proline + Ammonia (R00671, EC 4.3.1.12). Catalysed by ornithine cyclodeaminase: AK823_10580.
  O-Acetyl-L-serine <=> S-Sulfo-L-cysteine. O-Acetyl-L-serine + Thiosulfate <=> S-Sulfo-L-cysteine + Acetate (R03132, EC 2.5.1.144). Catalysed by S-sulfo-L-cysteine synthase (O-acetyl-L-serine-dependent): AK823_02235.
  Tyramine <=> 4-Hydroxyphenylacetaldehyde. Tyramine + H2O + Oxygen <=> 4-Hydroxyphenylacetaldehyde + Ammonia + Hydrogen peroxide (R02382, EC 1.4.3.21, 1.4.3.4). Catalysed by monoamine oxidase: AK823_07630, AK823_07645; primary-amine oxidase: tynA.
  1,3-Diaminopropane <=> 3-Aminopropanal. 1,3-Diaminopropane + Oxygen + H2O <=> 3-Aminopropanal + Ammonia + Hydrogen peroxide (R03139, EC 1.4.3.21). Catalysed by primary-amine oxidase: tynA.
  S-(Hydroxymethyl)glutathione <=> S-Formylglutathione. S-(Hydroxymethyl)glutathione + NAD+ <=> S-Formylglutathione + NADH + H+ (R06983, EC 1.1.1.284). Catalysed by S-(hydroxymethyl)glutathione dehydrogenase / alcohol dehydrogenase: AK823_10210.
  S-Formylglutathione <=> Formate. S-Formylglutathione + H2O <=> Formate + Glutathione (R00527, EC 3.1.2.12). Catalysed by S-formylglutathione hydrolase: AK823_10990.
  Trimethylamine <=> Trimethylamine N-oxide. Trimethylamine + NADPH + H+ + Oxygen <=> Trimethylamine N-oxide + NADP+ + H2O (R05623, EC 1.14.13.148). Catalysed by trimethylamine monooxygenase: AK823_03630.
  Molybdoenzyme molybdenum cofactor <=> Guanylyl molybdenum cofactor. Molybdoenzyme molybdenum cofactor + GTP <=> Guanylyl molybdenum cofactor + Diphosphate (R11581, EC 2.7.7.77). Catalysed by molybdenum cofactor guanylyltransferase: AK823_10265.
  Molybdoenzyme molybdenum cofactor <=> Cytidylyl molybdenum cofactor. Molybdoenzyme molybdenum cofactor + CTP <=> Cytidylyl molybdenum cofactor + Diphosphate (R11582, EC 2.7.7.76). Catalysed by molybdenum cofactor cytidylyltransferase: AK823_10285.
  Dopamine <=> 3,4-Dihydroxyphenylacetaldehyde. Dopamine + H2O + Oxygen <=> 3,4-Dihydroxyphenylacetaldehyde + Ammonia + Hydrogen peroxide (R04300, EC 1.4.3.21, 1.4.3.4). Catalysed by monoamine oxidase: AK823_07630, AK823_07645; primary-amine oxidase: tynA.
  3-Methoxytyramine <=> 3-Methoxy-4-hydroxyphenylacetaldehyde. 3-Methoxytyramine + H2O + Oxygen <=> 3-Methoxy-4-hydroxyphenylacetaldehyde + Hydrogen peroxide + Ammonia (R04890, EC 1.4.3.4). Catalysed by monoamine oxidase: AK823_07630, AK823_07645.
  5-Oxoproline <=> L-Glutamate. ATP + 5-Oxoproline + 2 H2O <=> ADP + Orthophosphate + L-Glutamate (R00251, EC 3.5.2.9). Catalysed by 5-oxoprolinase (ATP-hydrolysing) subunit A: AK823_05530, AK823_07260; 5-oxoprolinase (ATP-hydrolysing) subunit B: AK823_05520; 5-oxoprolinase (ATP-hydrolysing) subunit C: AK823_05525.
  Propanoate <=> Propanoyl-CoA. ATP + Propanoate + CoA <=> ADP + Orthophosphate + Propanoyl-CoA (R00920, EC 6.2.1.13). Catalysed by acetate---CoA ligase (ADP-forming): AK823_06990.
  Propanoate <=> Propanoyl-CoA. ATP + Propanoate + CoA <=> AMP + Diphosphate + Propanoyl-CoA (R00925, EC 6.2.1.1, 6.2.1.17). Catalysed by acetyl-CoA synthetase: AK823_01220, AK823_04510; propionyl-CoA synthetase: prpE (AK823_05730).
  Propanoate <=> Propanoyl phosphate. ATP + Propanoate <=> ADP + Propanoyl phosphate (R01353, EC 2.7.2.1). Catalysed by acetate kinase: AK823_01315.
  myo-Inositol 4-phosphate <=> myo-Inositol. myo-Inositol 4-phosphate + H2O <=> myo-Inositol + Orthophosphate (R01186, EC 3.1.3.25). Catalysed by myo-inositol-1(or 4)-monophosphatase: AK823_01500.
  Agmatine <=> N-Carbamoylputrescine. Agmatine + H2O <=> N-Carbamoylputrescine + Ammonia (R01416, EC 3.5.3.12). Catalysed by agmatine deiminase: AK823_04410.
  N-Carbamoylputrescine <=> Putrescine. N-Carbamoylputrescine + H2O <=> Putrescine + CO2 + Ammonia (R01152, EC 3.5.1.53). Catalysed by N-carbamoylputrescine amidase: AK823_04415.
  4-Aminobutyraldehyde <=> 4-Aminobutanoate. 4-Aminobutyraldehyde + NADP+ + H2O <=> 4-Aminobutanoate + NADPH + H+ (R01986, EC 1.2.1.3). Catalysed by aldehyde dehydrogenase (NAD+): AK823_05680.
  4-Aminobutyraldehyde <=> 4-Aminobutanoate. 4-Aminobutyraldehyde + NAD+ + H2O <=> 4-Aminobutanoate + NADH + H+ (R02549, EC 1.2.1.3). Catalysed by aldehyde dehydrogenase (NAD+): AK823_05680.
  N-Methylputrescine <=> 1-Methylpyrrolinium. N-Methylputrescine + Oxygen + H+ <=> 1-Methylpyrrolinium + Hydrogen peroxide + Ammonia (R04027, EC 1.4.3.21). Catalysed by primary-amine oxidase: tynA.
  Carboxyspermidine <=> Spermidine. Carboxyspermidine <=> Spermidine + CO2 (R09081, EC 4.1.1.96). Catalysed by carboxynorspermidine decarboxylase: AK823_05820.
  L-Noradrenaline <=> 3,4-Dihydroxymandelaldehyde. L-Noradrenaline + H2O + Oxygen <=> 3,4-Dihydroxymandelaldehyde + Ammonia + Hydrogen peroxide (R02532, EC 1.4.3.4). Catalysed by monoamine oxidase: AK823_07630, AK823_07645.
  3,4-Dihydroxymandelaldehyde <=> L-Adrenaline. L-Adrenaline + H2O + Oxygen <=> 3,4-Dihydroxymandelaldehyde + Methylamine + Hydrogen peroxide (R02919, EC 1.4.3.4). Catalysed by monoamine oxidase: AK823_07630, AK823_07645.
  L-Metanephrine <=> 3-Methoxy-4-hydroxyphenylglycolaldehyde. L-Metanephrine + H2O + Oxygen <=> 3-Methoxy-4-hydroxyphenylglycolaldehyde + Hydrogen peroxide + Methylamine (R04894, EC 1.4.3.4). Catalysed by monoamine oxidase: AK823_07630, AK823_07645.
